Fatty acid activation in Brevibacterium ravenspurgense 5401308 CCUG 53855
Subsystem of EMBL GEMs Brevibacterium ravenspurgense 5401308 CCUG 53855, a genome-scale metabolic model of Brevibacterium ravenspurgense 5401308 CCUG 53855. It holds 3 reactions and 3 genes.
The model file names no subsystems; reactions are grouped by the subsystem or pathway that their identifiers have in BiGG, VMH, KEGG or MetaCyc, so a group may be only a fragment of its pathway.

reaction | equation | compartment | EC | gene rule | PMID
FACOAL160: Fatty acid  CoA ligase  hexadecanoate | ATP + CoA + Hexadecanoate (n-C16:0) → AMP + Palmitoyl-CoA (n-C16:0CoA) + Diphosphate | cytosol | 6.2.1.3 | WP_019174513.1 or WP_019175310.1 or WP_019175356.1 | -
FACOAL161: Fatty acid  CoA ligase  hexadecenoate | ATP + CoA + Hexadecenoate (n-C16:1) → AMP + Hexadecenoyl-CoA (n-C16:1CoA) + Diphosphate | cytosol | - | WP_019174513.1 or WP_019175310.1 or WP_019175356.1 | -
FACOAL181: Fatty acid  CoA ligase  octadecenoate | ATP + CoA + Octadecenoate (n-C18:1) → AMP + Octadecenoyl-CoA (n-C18:1CoA) + Diphosphate | cytosol | - | WP_019174513.1 or WP_019175310.1 or WP_019175356.1 | -

Genes: WP_019174513.1, WP_019175310.1, WP_019175356.1